Pathway: Bacterial secretion system - Clostridium perfringens 13
KEGG pathway cpe03070
Organism: Clostridium perfringens 13 (Prokaryotes > Bacteria > Clostridia > Clostridium)
Genes are placed on KEGG's reference pathway by orthology. The organism may not use every step.
Class: Environmental Information Processing > Membrane transport

[Genes]
CPE1942: protein-export membrane protein [K03072]
CPE1941: protein-export membrane protein [K03074]
CPE2419: probable protein translocase [K03073]
CPE1297: probable protein-export membrane protein [K03075]
CPE2385: preprotein translocase SecY subunit [K03076]
CPE1944: conserved hypothetical protein [K03210]
CPE2628: hypothetical protein [K03210]
CPE2657: stage III sporulation protein J [K03217]
CPE2171: preprotein translocase subunit [K03070; EC 7.4.2.8]
CPE1715: signal recognition particle protein [K03110]
CPE1713: signal recognition particle protein [K03106; EC 3.6.5.4]
